Model Exported from COBRA Toolbox (emilpaulitz/PCM): Glutathione metabolism
Organism: an organism or community that the file does not name
8 reactions and 7 genes.

reaction | equation | compartment | EC | gene rule | PMID
Isocitrate:NADP+ oxidoreductase (decarboxylating) | NADP+ + Isocitrate ⇌ NADPH + CO2, carbon dioxide + alpha-Ketoglutarate, 2-Oxoglutarate | chloroplast | 1.1.1.42 | - | -
glutathione:NADP+ oxidoreductase | NADPH + H+, proton + Glutathione disulfide → NADP+ + 2 Glutathione | chloroplast | 1.8.1.7 | ATBur_0_3G49880 | -
glutathione:hydrogen-peroxide oxidoreductase | Hydrogen peroxide + 2 Glutathione → 2 H2O, water + Glutathione disulfide | chloroplast | 1.11.1.9 | At4g31870 | -
L-cysteinylglycine dipeptidase | H2O, water + Cys-Gly → Glycine + Cysteine | chloroplast | 3.4.11.1, 3.4.11.2, 3.4.11.23, 3.4.13.- | At4g30910 or At4g30920 | -
gamma-L-glutamyl-L-cysteine:glycine ligase (ADP-forming) | Adenosine 5-triphosphate + Glycine + gamma-L-Glutamyl-L-cysteine → Adenosine 5-diphosphate + Orthophosphate + Glutathione + 2 H+, proton | chloroplast | 6.3.2.3 | At5g27380 | -
glutathione:dehydroascorbate oxidoreductase | 2 Glutathione + Dehydroascorbate → Ascorbate + Glutathione disulfide | chloroplast | 1.8.5.1 | At5g16710 | -
glutathione gamma-glutamylaminopeptidase | H2O, water + Glutathione → Glutamate + Cys-Gly | chloroplast | 3.4.19.13 | - | -
L-glutamate:L-cysteine gamma-ligase (ADP-forming) | Adenosine 5-triphosphate + Glutamate + Cysteine → Adenosine 5-diphosphate + Orthophosphate + gamma-L-Glutamyl-L-cysteine | chloroplast | 6.3.2.2 | ATBur_0_4G30220 | -